Synechocystis sp. PCC 6803 (matthiaskoenig/cy3sbml): Starch and sucrose metabolism
Organism: Synechocystis sp. PCC 6803
3 reactions and 3 genes.
The model file names no subsystems; reactions are grouped by the subsystem or pathway that their identifiers have in BiGG, VMH, KEGG or MetaCyc, so a group may be only a fragment of its pathway.

1. R alpha - glucosidase (MALT), EC 3.2.1.20
   H2O + Maltose -> 2 D-Glucose  (cytosol)
   Genes: malQ

2. glucosylglycerol-phosphate synthase (GGPS), EC 2.4.1.213
   Glycerol 3-phosphate + ADPglucose -> 2-(beta-D-Glucosyl)-sn-glycerol 3-phosphate + H+ + ADP  (cytosol)
   Genes: otsA

3. glucosylglycerol 3-phosphatase (GGPP), EC 3.1.3.69
   H2O + 2-(beta-D-Glucosyl)-sn-glycerol 3-phosphate -> 2-(beta-D-Glucosyl)-sn-glycerol + Phosphate  (cytosol)
   Genes: stpA